One subsystem of Clostridium difficile 630 (csbl/Jenior_CdifficileGENRE_2021), a genome-scale metabolic model of Clostridioides difficile 630: 3 reactions and 2 genes.
The model file names no subsystems; reactions are grouped by the subsystem or pathway that their identifiers have in BiGG, VMH, KEGG or MetaCyc, so a group may be only a fragment of its pathway.

1. rxn03921, EC 1.2.1.-
   H2O + NAD + 1-Hydroxy-2-naphthaldehyde <=> NADH + 2 H+ + 1-Hydroxy-2-naphthoate  (cytosol)
   Genes: 272563_._8_._peg_._3377

2. rxn07609, EC 3.7.1.-
   H2O + 2-Hydroxy-6-oxo-6-(2-carboxyphenyl)-hexa-2,4-dienoate <=> H+ + Oxopent-4-enoate + Phthalate  (cytosol)
   Genes: 272563_._8_._peg_._3588

3. 2-formylbenzoate:NAD+ oxidoreductase, EC 1.2.1.78
   H2O + NAD + o-Formylbenzoic acid <=> NADH + 2 H+ + Phthalate  (cytosol)
   Genes: 272563_._8_._peg_._3377

Subsystem: Polycyclic aromatic hydrocarbon degradation